C_symbiosum (DriesClose/Validation-PaRMMoSaHN): adenosylcobalamin biosynthesis from adenosylcobinamide-GDP I
Organism: an organism or community that the file does not name
6 reactions and 2 genes.

reaction | equation | compartment | EC | gene rule | PMID
Nicotinate-nucleotide:dimethylbenzimidazole phospho-D-ribosyltransferase | Nicotinate ribonucleotide + Dimethylbenzimidazole <=> H+ + Niacin + alpha-Ribazole 5'-phosphate | cytosol | 2.4.2.21 | NOEMGP_03145 | -
alpha-ribazole 5-phosphate phosphatase | H2O + alpha-Ribazole 5'-phosphate => Phosphate + alpha-Ribazole | cytosol | 3.1.3.73 | - | -
Adenosylcobalamin 5'-phosphate synthase | alpha-Ribazole + Adenosylcobinamide-GDP <=> H+ + GMP + Calomide | cytosol | 2.7.8.26 | NOEMGP_03135 | -
Nicotinate-nucleotide 5-hydroxybenzimidazole phosphoribosyltransferase | Nicotinate ribonucleotide + 5-hydroxybenzimidazole => H+ + Niacin + N1-(5-Phospho-alpha-D-ribosyl)-5-hydroxybenzimidazole | cytosol | 2.4.2.21 | NOEMGP_03145 | -
adenosylcobinamide-GDP ribazoletransferase | Adenosylcobinamide-GDP + N1-(5-Phospho-alpha-D-ribosyl)-5-hydroxybenzimidazole => H+ + GMP + Coalpha-[alpha-(5-hydroxybenzimidazolyl)]-Cobeta-adenosylcobamide 5'-phosphate | cytosol | 2.7.8.26 | NOEMGP_03135 | -
adenosylcobalamin/?-ribazole phosphatase | H2O + Coalpha-[alpha-(5-hydroxybenzimidazolyl)]-Cobeta-adenosylcobamide 5'-phosphate => Phosphate + Coalpha-[alpha-(5-hydroxybenzimidazolyl)]-Cobeta-adenosylcobamide | cytosol | 3.1.3.73 | - | -

Genes: NOEMGP_03145, NOEMGP_03135